Pathway: Degradation of aromatic compounds - Kineothrix sp. MB12-C1
KEGG pathway kib01220
Organism: Kineothrix sp. MB12-C1 (Prokaryotes > Bacteria > Clostridia > Kineothrix)
Genes are placed on KEGG's reference pathway by orthology. The organism may not use every step.
Only part of this genome's gene assignments is listed here.
Class: Pathway map

Microorganisms are known to be capable of degrading diverse chemical substances including man-made chemicals in the environment that are mostly aromatic compounds. This diagram illustrates combination patterns of reaction modules for biodegradation of aromatic compounds, consisting of three main types of ring dihydroxylation modules, followed by meta- or ortho-cleavage modules, together with an optional preprocessing module for converting methyl group to carboxyl group on the aromatic ring.

Reactions:
- Acetaldehyde => Acetyl-CoA. Acetaldehyde + CoA + NAD+ <=> Acetyl-CoA + NADH + H+ (R00228, EC 1.2.1.10). Catalysed by acetaldehyde dehydrogenase / alcohol dehydrogenase: adhE (RBB56_15705).
- 1-Hydroxymethylnaphthalene => 1-Naphthaldehyde. 1-Hydroxymethylnaphthalene + NAD+ <=> 1-Naphthaldehyde + NADH + H+ (R06917, EC 1.1.1.1). Catalysed by acetaldehyde dehydrogenase / alcohol dehydrogenase: adhE.
- (2-Naphthyl)methanol => 2-Naphthaldehyde. (2-Naphthyl)methanol + NAD+ <=> 2-Naphthaldehyde + NADH + H+ (R06927, EC 1.1.1.1). Catalysed by acetaldehyde dehydrogenase / alcohol dehydrogenase: adhE.
